One carbon pool by folate in Rahnella aquatilis HX2
Subsystem of Path2Models BMID000000141968, a genome-scale metabolic model of Rahnella aquatilis HX2. It holds 26 reactions and 18 genes.
The model assigns no subsystems; reactions are grouped by the KEGG pathway of their KEGG reaction, so a group may be only a fragment of its pathway. Arrows are two-way because the pipeline did not curate directions.

1. 5,10-Methylenetetrahydrofolate:dUMP C-methyltransferase (MNXR5095_i), EC 2.1.1.45
   (6R)-5,10-methylenetetrahydrofolate + dUMP <-> dTMP + dihydrofolate(2-)  (intracellular)
   Genes: Q7S_03925

2. 5,6,7,8-tetrahydrofolate:NAD+ oxidoreductase (MNXR14705_i), EC 1.5.1.3
   H(+) + NADH(2-) + dihydrofolate(2-) <-> (6S)-5,6,7,8-tetrahydrofolate + NAD(+)  (intracellular)
   Genes: Q7S_19195

3. dihydrofolate:NAD+ oxidoreductase (MNXR14999_i), EC 1.5.1.3
   H(+) + NADH(2-) + folate <-> dihydrofolate(2-) + NAD(+)  (intracellular)
   Genes: Q7S_19195

4. 5,6,7,8-tetrahydrofolate:NADP+ oxidoreductase (MNXR1561_i), EC 1.5.1.3
   H(+) + dihydrofolate(2-) + NADPH <-> NADP(+) + (6S)-5,6,7,8-tetrahydrofolate  (intracellular)
   Genes: Q7S_19195

5. dihydrofolate:NADP+ oxidoreductase (MNXR2269_i), EC 1.5.1.3
   H(+) + NADPH + folate <-> dihydrofolate(2-) + NADP(+)  (intracellular)
   Genes: Q7S_19195

6. 5-methyltetrahydrofolate:NADP+ oxidoreductase (MNXR3645_i), EC 1.5.1.20, 1.7.99.5
   H(+) + (6R)-5,10-methylenetetrahydrofolate + NADPH <-> 5-methyltetrahydrofolate(2-) + NADP(+)  (intracellular)
   Genes: Q7S_21860

7. 5-Methyltetrahydrofolate:L-homocysteine S-methyltransferase (MNXR3495_i), EC 2.1.1.13, 2.1.1.14
   L-methionine zwitterion + (6S)-5,6,7,8-tetrahydrofolate <-> homocysteine zwitterion + 5-methyltetrahydrofolate(2-)  (intracellular)
   Genes: Q7S_20890 or Q7S_17075 or Q7S_21220 or Q7S_23641

8. 5-methyltetrahydrofolate:NAD+ oxidoreductase (MNXR3644_i), EC 1.5.1.20
   H(+) + NADH(2-) + (6R)-5,10-methylenetetrahydrofolate <-> 5-methyltetrahydrofolate(2-) + NAD(+)  (intracellular)
   Genes: Q7S_21860

9. 5-methyltetrahydrofolate:ferredoxin oxidoreductase (MNXR8683_i), EC 1.5.7.1
   2 H(+) + 2 reduced ferredoxin + (6R)-5,10-methylenetetrahydrofolate <-> 2 oxidized ferredoxin + 5-methyltetrahydrofolate(2-)  (intracellular)
   Genes: Q7S_21860

10. 5,6,7,8-tetrahydrofolate:NAD+ oxidoreductase (MNXR14706_i), EC 1.5.1.3
   2 H(+) + 2 NADH(2-) + folate <-> (6S)-5,6,7,8-tetrahydrofolate + 2 NAD(+)  (intracellular)
   Genes: Q7S_19195

11. 5,10-methylenetetrahydrofolate:NAD+ oxidoreductase (MNXR3643_i), EC 1.5.1.15, 1.5.1.5
   (6R)-5,10-methylenetetrahydrofolate + NAD(+) <-> NADH(2-) + (6R)-5,10-methenyltetrahydrofolate  (intracellular)
   Genes: Q7S_16370

12. R04326 (MNXR15637_i), EC 2.1.2.2
   H2O + N(1)-(5-phospho-D-ribosyl)glycinamide(1-) + (6R)-5,10-methenyltetrahydrofolate <-> 2 H(+) + N(2)-formyl-N(1)-(5-phospho-D-ribosyl)glycinamide(2-) + (6S)-5,6,7,8-tetrahydrofolate  (intracellular)
   Genes: Q7S_14575 or Q7S_16515

13. 10-Formyltetrahydrofolate:5'-phosphoribosylglycinamide formyltransferase (MNXR2551_i), EC 2.1.2.2
   H(+) + N(2)-formyl-N(1)-(5-phospho-D-ribosyl)glycinamide(2-) + (6S)-5,6,7,8-tetrahydrofolate <-> 10-formyltetrahydrofolate(2-) + N(1)-(5-phospho-D-ribosyl)glycinamide(1-)  (intracellular)
   Genes: Q7S_14575 or Q7S_16515 or Q7S_20920

14. 10-Formyltetrahydrofolate:5'-phosphoribosyl-5-amino-4-imidazolecarboxamide formyltransferase (MNXR588_i), EC 2.1.2.3
   10-formyltetrahydrofolate(2-) + 5-amino-1-(5-phospho-D-ribosyl)imidazole-4-carboxamide(2-) <-> 5-formamido-1-(5-phospho-D-ribosyl)imidazole-4-carboxamide(2-) + (6S)-5,6,7,8-tetrahydrofolate  (intracellular)
   Genes: Q7S_20920 or Q7S_14575 or Q7S_16515

15. 5,10-Methylenetetrahydrofolate:glycine hydroxymethyltransferase (MNXR2619_i), EC 2.1.2.1
   (6R)-5,10-methylenetetrahydrofolate + H2O + glycine <-> L-serine + (6S)-5,6,7,8-tetrahydrofolate  (intracellular)
   Genes: Q7S_04910 or Q7S_17615

16. S-aminomethyldihydrolipoylprotein:(6S)-tetrahydrofolate aminomethyltransferase (ammonia-forming) (MNXR55550_i), EC 2.1.2.10
   NH4(+) + dihydrolipoylprotein + (6R)-5,10-methylenetetrahydrofolate <-> (6S)-5,6,7,8-tetrahydrofolate + S(8)-aminomethyldihydrolipoylprotein  (intracellular)
   Genes: Q7S_17615 or Q7S_04910

17. 10-Formyltetrahydrofolate amidohydrolase (MNXR2317_i), EC 3.5.1.10
   H2O + 10-formyltetrahydrofolate(2-) <-> H(+) + formate + (6S)-5,6,7,8-tetrahydrofolate  (intracellular)
   Genes: Q7S_13200

18. Formate:tetrahydrofolate ligase (ADP-forming) (MNXR2319_i), EC 3.5.4.9, 6.3.4.3
   ATP + formate + (6S)-5,6,7,8-tetrahydrofolate <-> 10-formyltetrahydrofolate(2-) + ADP + phosphate  (intracellular)
   Genes: Q7S_14575 or Q7S_16515 or Q7S_20920

19. 5,10-Methenyltetrahydrofolate 5-hydrolase (decyclizing) (MNXR3641_i), EC 3.5.4.9, 6.3.4.3
   H2O + (6R)-5,10-methenyltetrahydrofolate <-> H(+) + 10-formyltetrahydrofolate(2-)  (intracellular)
   Genes: Q7S_16370

20. 10-Formyltetrahydrofolate:L-methionyl-tRNA N-formyltransferase (MNXR55425_i), EC 2.1.2.9
   (6S)-5,6,7,8-tetrahydrofolate + N-formylmethionyl-tRNA(fMet) <-> 10-formyltetrahydrofolate(2-) + Met-tRNA(Met)  (intracellular)
   Genes: Q7S_01875

21. 5,6,7,8-tetrahydrofolate:NADP+ oxidoreductase (MNXR14707_i), EC 1.5.1.3
   2 H(+) + 2 NADPH + folate <-> 2 NADP(+) + (6S)-5,6,7,8-tetrahydrofolate  (intracellular)
   Genes: Q7S_19195

22. 5,10-methylenetetrahydrofolate:NADP+ oxidoreductase (MNXR3642_i), EC 1.5.1.5
   (6R)-5,10-methylenetetrahydrofolate + NADP(+) <-> (6R)-5,10-methenyltetrahydrofolate + NADPH  (intracellular)
   Genes: Q7S_16370

23. 5-Formyltetrahydrofolate cyclo-ligase (ADP-forming) (MNXR55443_i), EC 6.3.3.2
   H(+) + ATP + 5-Formyltetrahydrofolate <-> H(+) + (6R)-5,10-methenyltetrahydrofolate + ADP + phosphate  (intracellular)
   Genes: Q7S_17645 or Q7S_17660

24. S-Aminomethyldihydrolipoylprotein:(6S)-tetrahydrofolate aminomethyltransferase (ammonia-forming) (MNXR55428_i), EC 2.1.2.10
   H2O + (6R)-5,10-methenyltetrahydrofolate <-> H(+) + 5-Formyltetrahydrofolate  (intracellular)
   Genes: Q7S_17615

25. 5-Formiminotetrahydrofolate:L-glutamate N-formiminotransferase (MNXR32839_i), EC 2.1.2.5, 4.3.1.4
   L-glutamate + 5-formimidoyltetrahydrofolate(2-) <-> N-formimidoyl-L-glutamate(1-) + (6S)-5,6,7,8-tetrahydrofolate  (intracellular)
   Genes: Q7S_10910

26. 5,10-Methylenetetrahydrofolate:D-alanine 2-hydroxymethyltransferase (MNXR14750_i), EC 2.1.2.7
   D-alanine zwitterion + (6R)-5,10-methylenetetrahydrofolate + H2O <-> 2-methylserine zwitterion + (6S)-5,6,7,8-tetrahydrofolate  (intracellular)
   Genes: Q7S_04910 or Q7S_17615

Genes: Q7S_14575, Q7S_16515, Q7S_20920, Q7S_03925, Q7S_04910, Q7S_17615, Q7S_20890, Q7S_17075, Q7S_21220, Q7S_23641, Q7S_13200, Q7S_19195, Q7S_21860, Q7S_16370, Q7S_17645, Q7S_17660, Q7S_01875, Q7S_10910